273121.8 (emmamglass/PATHGENN): Glycine, serine and threonine metabolism
Organism: Wolinella succinogenes DSM 1740
23 reactions and 25 genes.
The model file names no subsystems; reactions are grouped by the subsystem or pathway that their identifiers have in BiGG, VMH, KEGG or MetaCyc, so a group may be only a fragment of its pathway.
Gene identifiers with a prefix, such as daa:AKL17_0185, appear to be sequence matches in KEGG and can belong to other species.

1. N2-acetyl-L-2,4-diaminobutanoate amidohydrolase (rxn16642_c), EC 3.5.1.-, 3.5.1.125
   (2S)-2-acetamido-4-aminobutanoate + H2O ⇌ L-2,4-Diaminobutyrate + Acetate  (cytosol)
   Genes: daa:AKL17_0185

2. L-2,4-diaminobutyrate acetyltransferase (rxn04787_c), EC 2.3.1.178
   Acetyl-CoA + L-2,4-Diaminobutyrate → N-gamma-Acetyldiaminobutyrate + CoA + H+  (cytosol)
   Genes: wsu:WS0854

3. Ectoine hydro-lyase (rxn04788_c), EC 4.2.1.108
   N-gamma-Acetyldiaminobutyrate ⇌ Ectoine + H2O  (cytosol)
   Genes: wsu:WS0856

4. L-2,4-diaminobutyrate:2-oxoglutarate 4-aminotransferase (rxn04786_c), EC 2.6.1.-, 2.6.1.76
   L-Glutamate + L-Aspartate4-semialdehyde ⇌ 2-Oxoglutarate + L-2,4-Diaminobutyrate  (cytosol)
   Genes: wsu:WS0855 or mmob:F6R98_00885

5. Glycine Transaminase (rxn35212_c), EC 2.6.1.4, 2.6.1.44
   L-Glutamate + Glyoxalate ⇌ 2-Oxoglutarate + Glycine  (cytosol)
   Genes: pel:SAR11G3_01299

6. Serine--Glyoxylate Aminotransferase (rxn33134_c), EC 2.6.1.45
   Glyoxalate + L-Serine ⇌ Hydroxypyruvate + Glycine  (cytosol)
   Genes: pel:SAR11G3_01299

7. 5,10-Methylenetetrahydrofolate:glycine hydroxymethyltransferase (rxn38130_c), EC 2.1.2.1
   L-Serine + Tetrahydrofolate ⇌ H2O + Glycine + 5-10-Methylenetetrahydrofolate  (cytosol)
   Genes: wsu:WS0085

8. S-Aminomethyldihydrolipoylprotein:(6S)-Tetrahydrofolate Aminomethyltransferase (Ammonia-Forming) (rxn06600_c), EC 2.1.2.10
   S-Aminomethyldihydrolipoylprotein + Tetrahydrofolate ⇌ Dihydrolipolprotein + NH3 + 5-10-Methylenetetrahydrofolate  (cytosol)
   Genes: let:O77CONTIG1_04437

9. Serine--Pyruvate Aminotransferase (rxn33642_c), EC 2.6.1.51
   Pyruvate + L-Serine ⇌ L-Alanine + Hydroxypyruvate  (cytosol)
   Genes: pel:SAR11G3_01299

10. D-Glycerate Dehydrogenase (rxn27943_c), EC 1.1.1.26, 1.1.1.29, 1.1.1.81
   NAD + Glycerate ⇌ NADH + H+ + Hydroxypyruvate  (cytosol)
   Genes: hty:BN2458_PEG0623

11. Phosphoglycerate Dehydrogenase (rxn31801_c), EC 1.1.1.95
   3-Phosphoglycerate + NAD ⇌ 3-Phosphonooxypyruvate + NADH + H+  (cytosol)
   Genes: wsu:WS1313

12. L-O-Phosphoserine phosphohydrolase (rxn30983_c), EC 3.1.3.3
   phosphoserine + H2O → Phosphate + L-Serine  (cytosol)
   Genes: hho:HydHO_0962 or wsu:WS2081

13. Tryptophan Synthase (rxn33994_c), EC 4.2.1.20
   L-Serine + Indoleglycerol phosphate ⇌ H2O + L-Tryptophan + Glyceraldehyde3-phosphate  (cytosol)
   Genes: wsu:WS1827 or wsu:WS0719 or wsu:WS1351

14. L-Serine Ammonia-Lyase (rxn32961_c), EC 4.2.1.13, 4.3.1.17, 4.3.1.19
   L-Serine → NH3 + Pyruvate  (cytosol)
   Genes: wsu:WS0132 or cha:CHAB381_1373

15. Cdp-Diacylglycerol:L-Serine 3-Phosphatidyltransferase (rxn06044_c), EC 2.7.8.8
   L-Serine + CDP-diacylglycerol ⇌ CMP + H+ + ps_BS  (cytosol)
   Genes: wsu:WS0623

16. Aspartate Kinase (rxn27724_c), EC 2.7.2.4
   ATP + L-Aspartate ⇌ ADP + 4-Phospho-L-aspartate  (cytosol)
   Genes: wsu:WS1729

17. Aspartate-Semialdehyde Dehydrogenase (rxn33374_c), EC 1.2.1.11
   4-Phospho-L-aspartate + NADPH + H+ ⇌ L-Aspartate4-semialdehyde + NADP + Phosphate  (cytosol)
   Genes: wsu:WS0368 or kci:CKCE_0405

18. Homoserine Dehydrogenase (rxn27933_c), EC 1.1.1.3
   NAD + L-Homoserine ⇌ NADH + H+ + L-Aspartate4-semialdehyde  (cytosol)
   Genes: wsu:WS0450

19. Homoserine Dehydrogenase (rxn27932_c), EC 1.1.1.3
   NADP + L-Homoserine ⇌ NADPH + H+ + L-Aspartate4-semialdehyde  (cytosol)
   Genes: wsu:WS0450

20. Creatine amidinohydrolase (rxn01142_c), EC 3.5.3.3
   Creatine + H2O → Sarcosine + Urea  (cytosol)
   Genes: mamo:A6B35_32655

21. ATP:L-homoserine O-phosphotransferase (rxn38153_c), EC 2.7.1.39
   ATP + L-Homoserine → ADP + H+ + O-Phospho-L-homoserine  (cytosol)
   Genes: wsu:WS2015

22. O-Phospho-L-homoserine phospho-lyase (adding water) (rxn31088_c), EC 4.2.3.1, 4.2.99.2
   O-Phospho-L-homoserine + H2O → L-Threonine + Phosphate  (cytosol)
   Genes: wsu:WS2110

23. L-serine dehydratase (rxn30143_c), EC 4.3.1.19
   L-Threonine → NH3 + 2-Oxobutyrate  (cytosol)
   Genes: wsu:WS0132 or cha:CHAB381_1373